A KEGG organism pathway
Organism: Fibrella aestuarina (Prokaryotes > Bacteria > Bacteroidota > Fibrella)
Derived from the reference map by orthology, which does not show that the pathway is active here.

Reaction sequence 1:
Step 1: ADP => dADP. dADP + Thioredoxin disulfide + H2O <=> Thioredoxin + ADP (R02017, EC 1.17.4.1). Catalysed by ribonucleoside-diphosphate reductase alpha chain: FAES_0491; ribonucleoside-diphosphate reductase beta chain: FAES_0939.
Step 2: dADP <=> dATP. ATP + dADP <=> ADP + dATP (R01137, EC 2.7.4.6). Catalysed by nucleoside-diphosphate kinase: FAES_4610.
Step 3: New starting compound: GDP => dGDP. dGDP + Thioredoxin disulfide + H2O <=> GDP + Thioredoxin (R02019, EC 1.17.4.1). Catalysed by ribonucleoside-diphosphate reductase alpha chain: FAES_0491; ribonucleoside-diphosphate reductase beta chain: FAES_0939.
Step 4: dGDP <=> dGTP. ATP + dGDP <=> ADP + dGTP (R01857, EC 2.7.4.6). Catalysed by nucleoside-diphosphate kinase: FAES_4610.
Step 5: New starting compound: CDP => dCDP. dCDP + Thioredoxin disulfide + H2O <=> Thioredoxin + CDP (R02024, EC 1.17.4.1). Catalysed by ribonucleoside-diphosphate reductase alpha chain: FAES_0491; ribonucleoside-diphosphate reductase beta chain: FAES_0939.
Step 6: dCDP <=> dCTP. ATP + dCDP <=> ADP + dCTP (R02326, EC 2.7.4.6). Catalysed by nucleoside-diphosphate kinase: FAES_4610.
Step 7: New starting compound: UDP <=> dUDP. dUDP + Thioredoxin disulfide + H2O <=> Thioredoxin + UDP (R02018, EC 1.17.4.1). Catalysed by ribonucleoside-diphosphate reductase alpha chain: FAES_0491; ribonucleoside-diphosphate reductase beta chain: FAES_0939.
Step 8: dUDP <=> dUTP. ATP + dUDP <=> ADP + dUTP (R02331, EC 2.7.4.6). Catalysed by nucleoside-diphosphate kinase: FAES_4610.

Reaction sequence 2:
Step 1: IMP => Xanthosine 5'-phosphate. IMP + NAD+ + H2O <=> Xanthosine 5'-phosphate + NADH + H+ (R01130, EC 1.1.1.205). Catalysed by IMP dehydrogenase: FAES_2201.
Step 2: Xanthosine 5'-phosphate => GMP. ATP + Xanthosine 5'-phosphate + Ammonia <=> AMP + Diphosphate + GMP (R01230, EC 6.3.5.2). Catalysed by GMP synthase (glutamine-hydrolysing): FAES_3138. Alternatively: ATP + Xanthosine 5'-phosphate + L-Glutamine + H2O <=> AMP + Diphosphate + GMP + L-Glutamate (R01231, EC 6.3.5.2). Catalysed by GMP synthase (glutamine-hydrolysing): FAES_3138.
Step 3: GMP <=> GDP. ATP + GMP <=> ADP + GDP (R00332, EC 2.7.4.8). Catalysed by guanylate kinase: FAES_4990.
Step 4: GDP <=> GTP. ATP + GDP <=> ADP + GTP (R00330, EC 2.7.4.6). Catalysed by nucleoside-diphosphate kinase: FAES_4610.

Reaction sequence 3:
Step 1: UMP <=> UDP. ATP + UMP <=> ADP + UDP (R00158, EC 2.7.4.22). Catalysed by uridylate kinase: FAES_1785.
Step 2: UDP <=> UTP. ATP + UDP <=> ADP + UTP (R00156, EC 2.7.4.6). Catalysed by nucleoside-diphosphate kinase: FAES_4610.
Step 3: UTP => CTP. ATP + UTP + Ammonia <=> ADP + Orthophosphate + CTP (R00571, EC 6.3.4.2). Catalysed by CTP synthase: FAES_4184. Alternatively: ATP + UTP + L-Glutamine + H2O <=> ADP + Orthophosphate + CTP + L-Glutamate (R00573, EC 6.3.4.2). Catalysed by CTP synthase: FAES_4184.
Step 4: CTP <=> CDP. ATP + CDP <=> ADP + CTP (R00570, EC 2.7.4.6). Catalysed by nucleoside-diphosphate kinase: FAES_4610.

Reaction sequence 4 (genes listed for only part of it):
Step 1: AMP => IMP. Reaction R00181. No gene is listed for this step.
Step 2: IMP => Inosine. IMP + H2O <=> Inosine + Orthophosphate (R01126, EC 3.1.3.5). Catalysed by 5'-nucleotidase: FAES_0428, FAES_2038; 5'/3'-nucleotidase: FAES_1457.
Step 3: From the substrate of step 1: AMP => Adenosine. AMP + H2O <=> Adenosine + Orthophosphate (R00183, EC 3.1.3.5). Catalysed by 5'-nucleotidase: FAES_0428, FAES_2038; 5'/3'-nucleotidase: FAES_1457.
Step 4: Adenosine => Inosine. Adenosine + H2O <=> Inosine + Ammonia (R01560, EC 3.5.4.4). Catalysed by purine-nucleoside/S-methyl-5'-thioadenosine phosphorylase / adenosine deaminase: FAES_2757.
Step 5: Inosine <=> Hypoxanthine. Inosine + Orthophosphate <=> Hypoxanthine + alpha-D-Ribose 1-phosphate (R01863, EC 2.4.2.1). Catalysed by purine-nucleoside/S-methyl-5'-thioadenosine phosphorylase / adenosine deaminase: FAES_2757.
Step 6: Hypoxanthine => Xanthine. Hypoxanthine + NAD+ + H2O <=> Xanthine + NADH + H+ (R01768, EC 1.17.1.4). Catalysed by xanthine dehydrogenase YagR molybdenum-binding subunit: xdhA (FAES_0105), FAES_2525, FAES_2650, FAES_4688; xanthine dehydrogenase YagS FAD-binding subunit: FAES_0106, FAES_2526, FAES_2649, FAES_4687; xanthine dehydrogenase YagT iron-sulfur-binding subunit: FAES_0107, FAES_2527, FAES_2648, yagT (FAES_4686).
Step 7: Xanthine => Urate. Xanthine + NAD+ + H2O <=> Urate + NADH + H+ (R02103, EC 1.17.1.4). Catalysed by xanthine dehydrogenase YagR molybdenum-binding subunit: xdhA, FAES_2525, FAES_2650, FAES_4688; xanthine dehydrogenase YagS FAD-binding subunit: FAES_0106, FAES_2526, FAES_2649, FAES_4687; xanthine dehydrogenase YagT iron-sulfur-binding subunit: FAES_0107, FAES_2527, FAES_2648, yagT.

Reaction sequence 5:
Step 1: IMP => N6-(1,2-Dicarboxyethyl)-AMP. GTP + IMP + L-Aspartate <=> GDP + Orthophosphate + N6-(1,2-Dicarboxyethyl)-AMP (R01135, EC 6.3.4.4). Catalysed by adenylosuccinate synthase: FAES_4173.
Step 2: N6-(1,2-Dicarboxyethyl)-AMP => AMP. N6-(1,2-Dicarboxyethyl)-AMP <=> Fumarate + AMP (R01083, EC 4.3.2.2). Catalysed by adenylosuccinate lyase: FAES_0488.
Step 3: AMP <=> ADP. ATP + AMP <=> 2 ADP (R00127, EC 2.7.4.3). Catalysed by adenylate kinase: FAES_0781.
Step 4: ADP <=> ATP. ATP + NDP <=> ADP + Nucleoside triphosphate (R00331, EC 2.7.4.6). Catalysed by nucleoside-diphosphate kinase: FAES_4610.

Reaction sequence 6:
Step 1: GMP => Guanosine. GMP + H2O <=> Guanosine + Orthophosphate (R01227, EC 3.1.3.5). Catalysed by 5'-nucleotidase: FAES_0428, FAES_2038; 5'/3'-nucleotidase: FAES_1457.
Step 2: Guanosine <=> Guanine. Guanosine + Orthophosphate <=> Guanine + alpha-D-Ribose 1-phosphate (R02147, EC 2.4.2.1). Catalysed by purine-nucleoside/S-methyl-5'-thioadenosine phosphorylase / adenosine deaminase: FAES_2757.
Step 3: Guanine => Xanthine. Guanine + H2O <=> Xanthine + Ammonia (R01676, EC 3.5.4.3). Catalysed by guanine deaminase: FAES_3825.
Step 4: Xanthine => Urate. Reaction R02103 (xdhA, FAES_2525, FAES_2650, FAES_4688, FAES_0106, FAES_2526, FAES_2649, FAES_4687, FAES_0107, FAES_2527, FAES_2648, yagT), as in step 7 of reaction sequence 4.

Reaction sequence 7 (genes listed for only part of it):
Step 1: UDP <=> dUDP. Reaction R02018 (FAES_0491, FAES_0939), as in step 7 of reaction sequence 1.
Step 2: dUDP <=> dUTP. Reaction R02331 (FAES_4610), as in step 8 of reaction sequence 1.
Step 3: dUTP => dUMP. Reaction R02100. No gene is listed for this step.
Step 4: dUMP => dTMP. dUMP + 5,10-Methylenetetrahydrofolate <=> Dihydrofolate + dTMP (R02101, EC 2.1.1.45). Catalysed by thymidylate synthase: FAES_2145.
Step 5: dTMP => dTDP. Reaction R02094. No gene is listed for this step.
Step 6: dTDP <=> dTTP. ATP + dTDP <=> ADP + dTTP (R02093, EC 2.7.4.6). Catalysed by nucleoside-diphosphate kinase: FAES_4610.

Further reactions:
- AMP => Adenine. AMP + H2O <=> Adenine + D-Ribose 5-phosphate (R00182, EC 3.2.2.4). Catalysed by AMP nucleosidase: FAES_4508.
- Adenine => Hypoxanthine. Adenine + H2O <=> Hypoxanthine + Ammonia (R01244, EC 3.5.4.2). Catalysed by adenine deaminase: FAES_4392.
- Hypoxanthine => IMP. IMP + Diphosphate <=> Hypoxanthine + 5-Phospho-alpha-D-ribose 1-diphosphate (R01132, EC 2.4.2.8). Catalysed by hypoxanthine phosphoribosyltransferase: FAES_0675.
- dGMP => Deoxyguanosine. dGMP + H2O <=> Deoxyguanosine + Orthophosphate (R01968, EC 3.1.3.5, 3.1.3.89). Catalysed by 5'-nucleotidase: FAES_0428, FAES_2038; 5'/3'-nucleotidase: FAES_1457; 5'-nucleotidase: yfdR (FAES_4045).
- Guanine => GMP. GMP + Diphosphate <=> Guanine + 5-Phospho-alpha-D-ribose 1-diphosphate (R01229, EC 2.4.2.8). Catalysed by hypoxanthine phosphoribosyltransferase: FAES_0675.
- dGMP <=> dGDP. ATP + dGMP <=> ADP + dGDP (R02090, EC 2.7.4.8). Catalysed by guanylate kinase: FAES_4990.
- Uracil => UMP. UMP + Diphosphate <=> Uracil + 5-Phospho-alpha-D-ribose 1-diphosphate (R00966, EC 2.4.2.9). Catalysed by uracil phosphoribosyltransferase: FAES_5454; pyrimidine operon attenuation protein / uracil phosphoribosyltransferase: FAES_4511, pyrR (FAES_4558).
- UMP => Uridine. UMP + H2O <=> Uridine + Orthophosphate (R00963, EC 3.1.3.5). Catalysed by 5'-nucleotidase: FAES_0428, FAES_2038; 5'/3'-nucleotidase: FAES_1457.
- Uridine => UMP. ATP + Uridine <=> ADP + UMP (R00964, EC 2.7.1.48). Catalysed by uridine kinase: FAES_1207.
- Uridine => UMP. GTP + Uridine <=> GDP + UMP (R00968, EC 2.7.1.48). Catalysed by uridine kinase: FAES_1207.
- CMP => Cytidine. CMP + H2O <=> Cytidine + Orthophosphate (R00511, EC 3.1.3.5). Catalysed by 5'-nucleotidase: FAES_0428, FAES_2038; 5'/3'-nucleotidase: FAES_1457.
- Cytidine => CMP. ATP + Cytidine <=> ADP + CMP (R00513, EC 2.7.1.48). Catalysed by uridine kinase: FAES_1207.
- CMP <=> CDP. ATP + CMP <=> ADP + CDP (R00512, EC 2.7.4.25). Catalysed by CMP/dCMP kinase: FAES_4377.
- Cytidine => CMP. GTP + Cytidine <=> GDP + CMP (R00517, EC 2.7.1.48). Catalysed by uridine kinase: FAES_1207.
- dCMP => dUMP. dCMP + H2O <=> dUMP + Ammonia (R01663, EC 3.5.4.12). Catalysed by dCMP deaminase: FAES_1971.
- dUMP => Deoxyuridine. dUMP + H2O <=> Deoxyuridine + Orthophosphate (R02102, EC 3.1.3.5, 3.1.3.89). Catalysed by 5'-nucleotidase: FAES_0428, FAES_2038; 5'/3'-nucleotidase: FAES_1457; 5'-nucleotidase: yfdR.
- Deoxyuridine => dUMP. ATP + Deoxyuridine <=> ADP + dUMP (R02099, EC 2.7.1.21). Catalysed by thymidine kinase: FAES_0265.
- dCMP => Deoxycytidine. dCMP + H2O <=> Deoxycytidine + Orthophosphate (R01664, EC 3.1.3.5, 3.1.3.89). Catalysed by 5'-nucleotidase: FAES_0428, FAES_2038; 5'/3'-nucleotidase: FAES_1457; 5'-nucleotidase: yfdR.
- Deoxycytidine => dCMP. ATP + Deoxycytidine <=> ADP + dCMP (R01666, EC 2.7.1.74). Catalysed by deoxyadenosine/deoxycytidine kinase: FAES_3316.
- dCMP <=> dCDP. ATP + dCMP <=> ADP + dCDP (R01665, EC 2.7.4.25). Catalysed by CMP/dCMP kinase: FAES_4377.
- dTMP => Thymidine. dTMP + H2O <=> Thymidine + Orthophosphate (R01569, EC 3.1.3.5, 3.1.3.89). Catalysed by 5'-nucleotidase: FAES_0428, FAES_2038; 5'/3'-nucleotidase: FAES_1457; 5'-nucleotidase: yfdR.
- Thymidine => dTMP. ATP + Thymidine <=> ADP + dTMP (R01567, EC 2.7.1.21). Catalysed by thymidine kinase: FAES_0265.
- dTTP => dTMP. dTTP + H2O <=> dTMP + Diphosphate (R11323, EC 3.6.1.-). Catalysed by nucleoside triphosphate pyrophosphatase: FAES_1530.
- Adenosine <=> Adenine. Adenosine + Orthophosphate <=> Adenine + alpha-D-Ribose 1-phosphate (R01561, EC 2.4.2.1). Catalysed by purine-nucleoside/S-methyl-5'-thioadenosine phosphorylase / adenosine deaminase: FAES_2757.
- Xanthine => Xanthosine 5'-phosphate. Xanthosine 5'-phosphate + Diphosphate <=> Xanthine + 5-Phospho-alpha-D-ribose 1-diphosphate (R02142, EC 2.4.2.8). Catalysed by hypoxanthine phosphoribosyltransferase: FAES_0675.
- Xanthosine 5'-phosphate => Xanthosine. Xanthosine 5'-phosphate + H2O <=> Xanthosine + Orthophosphate (R02719, EC 3.1.3.5). Catalysed by 5'-nucleotidase: FAES_0428, FAES_2038; 5'/3'-nucleotidase: FAES_1457.
- UTP => UMP. UTP + H2O <=> UMP + Diphosphate (R00662, EC 3.6.1.-). Catalysed by nucleoside triphosphate pyrophosphatase: FAES_1530.
- CTP => CMP. CTP + H2O <=> CMP + Diphosphate (R00515, EC 3.6.1.-). Catalysed by nucleoside triphosphate pyrophosphatase: FAES_1530.
- XTP => Xanthosine 5'-phosphate. XTP + H2O <=> Xanthosine 5'-phosphate + Diphosphate (R02720, EC 3.6.1.66). Catalysed by XTP/dITP diphosphohydrolase: FAES_1222.
- dIDP <=> dITP. ATP + dIDP <=> ADP + dITP (R03530, EC 2.7.4.6). Catalysed by nucleoside-diphosphate kinase: FAES_4610.
- dITP => 2'-Deoxyinosine 5'-phosphate. dITP + H2O <=> 2'-Deoxyinosine 5'-phosphate + Diphosphate (R03531, EC 3.6.1.66). Catalysed by XTP/dITP diphosphohydrolase: FAES_1222.
- 2'-Deoxyinosine 5'-phosphate => Deoxyinosine. 2'-Deoxyinosine 5'-phosphate + H2O <=> Deoxyinosine + Orthophosphate (R12958, EC 3.1.3.5, 3.1.3.89). Catalysed by 5'-nucleotidase: FAES_0428, FAES_2038; 5'/3'-nucleotidase: FAES_1457; 5'-nucleotidase: yfdR.
- IDP <=> ITP. ATP + IDP <=> ADP + ITP (R00722, EC 2.7.4.6). Catalysed by nucleoside-diphosphate kinase: FAES_4610.
- dAMP <=> dADP. ATP + dAMP <=> ADP + dADP (R01547, EC 2.7.4.3). Catalysed by adenylate kinase: FAES_0781.
- dAMP => Deoxyadenosine. dAMP + H2O <=> Deoxyadenosine + Orthophosphate (R02088, EC 3.1.3.5, 3.1.3.89). Catalysed by 5'-nucleotidase: FAES_0428, FAES_2038; 5'/3'-nucleotidase: FAES_1457; 5'-nucleotidase: yfdR.
- Deoxyadenosine => dAMP. ATP + Deoxyadenosine <=> ADP + dAMP (R02089, EC 2.7.1.76). Catalysed by deoxyadenosine/deoxycytidine kinase: FAES_3316.

The pathway described above: Nucleotide metabolism - Fibrella aestuarina
KEGG pathway fae01232
Class: Pathway map

Modules complete in this genome:
- Adenine ribonucleotide biosynthesis, IMP => ADP,ATP (M00049)
- Guanine ribonucleotide biosynthesis, IMP => GDP,GTP (M00050)
- Pyrimidine ribonucleotide biosynthesis, UMP => UDP/UTP,CDP/CTP (M00052)
- Deoxyribonucleotide biosynthesis, ADP/GDP/CDP/UDP => dATP/dGTP/dCTP/dUTP (M00053)
- Guanine ribonucleotide degradation, GMP => Urate (M00959)
- Adenine ribonucleotide degradation, AMP => Urate (M00958)
